Metabolic pathways - Tautonia plasticadhaerens (part 4 of 7)
KEGG pathway tpla01100
Organism: Tautonia plasticadhaerens (Prokaryotes > Bacteria > Planctomycetota > Tautonia)
Projected from a reference pathway through KEGG orthologs, so not all of it need apply to this organism.

Thiamine biosynthesis, prokaryotes, AIR (+ DXP/glycine) => TMP/TPP (module M00895, partly present)
(4) 1-Deoxy-D-xylulose 5-phosphate + Iminoglycine + Thiocarboxy-[sulfur-carrier protein] <=> 2-[(2R,5Z)-2-Carboxy-4-methylthiazol-5(2H)-ylidene]ethyl phosphate. 1-Deoxy-D-xylulose 5-phosphate + Iminoglycine + Thiocarboxy-[sulfur-carrier protein] <=> 2-[(2R,5Z)-2-Carboxy-4-methylthiazol-5(2H)-ylidene]ethyl phosphate + Sulfur-carrier protein + 2 H2O (R10247, EC 2.8.1.10). Catalysed by thiazole synthase: thiG (ElP_51720).
(5) 2-[(2R,5Z)-2-Carboxy-4-methylthiazol-5(2H)-ylidene]ethyl phosphate <=> 2-(2-Carboxy-4-methylthiazol-5-yl)ethyl phosphate. Reaction R09977. No gene is listed for this step.
(6) New starting compound: Aminoimidazole ribotide <=> 4-Amino-2-methyl-5-(phosphooxymethyl)pyrimidine. Aminoimidazole ribotide + S-Adenosyl-L-methionine <=> 4-Amino-2-methyl-5-(phosphooxymethyl)pyrimidine + 5'-Deoxyadenosine + L-Methionine + Formate + CO (R03472, EC 4.1.99.17). Catalysed by phosphomethylpyrimidine synthase: thiC (ElP_12430).
(7) 4-Amino-2-methyl-5-(phosphooxymethyl)pyrimidine <=> 4-Amino-5-hydroxymethyl-2-methylpyrimidine diphosphate. ATP + 4-Amino-2-methyl-5-(phosphooxymethyl)pyrimidine <=> ADP + 4-Amino-5-hydroxymethyl-2-methylpyrimidine diphosphate (R04509, EC 2.7.4.7). Catalysed by hydroxymethylpyrimidine/phosphomethylpyrimidine kinase: thiD (ElP_67560).
(8) 4-Amino-5-hydroxymethyl-2-methylpyrimidine diphosphate + 2-(2-Carboxy-4-methylthiazol-5-yl)ethyl phosphate <=> Thiamin monophosphate. 4-Amino-5-hydroxymethyl-2-methylpyrimidine diphosphate + 2-(2-Carboxy-4-methylthiazol-5-yl)ethyl phosphate <=> Thiamin monophosphate + Diphosphate + CO2 (R10712, EC 2.5.1.3). Catalysed by thiamine-phosphate pyrophosphorylase: thiE (ElP_17960).
(9) Thiamin monophosphate <=> Thiamin diphosphate. ATP + Thiamin monophosphate <=> ADP + Thiamin diphosphate (R00617, EC 2.7.4.16). Catalysed by thiamine-monophosphate kinase: thiL (ElP_46010).

Pyrimidine deoxyribonucleotide biosynthesis, UDP => dTTP (module M00938, partly present)
(1) UDP <=> dUDP. dUDP + Thioredoxin disulfide + H2O <=> Thioredoxin + UDP (R02018, EC 1.17.4.1). Catalysed by ribonucleoside-diphosphate reductase alpha chain: nrdJ (ElP_65140).
(2) dUDP <=> dUTP. Reaction R02331. No gene is listed for this step.
(3) dUTP <=> dUMP. dUTP + H2O <=> dUMP + Diphosphate (R02100, EC 3.6.1.23). Catalysed by dUTP diphosphatase: dut (ElP_60200).
(4) dUMP <=> dTMP. dUMP + 5,10-Methylenetetrahydrofolate <=> Dihydrofolate + dTMP (R02101, EC 2.1.1.45). Catalysed by thymidylate synthase: thyA (ElP_64180). Alternatively: 5,10-Methylenetetrahydrofolate + dUMP + NADPH + H+ <=> Tetrahydrofolate + dTMP + NADP+ (R06613, EC 2.1.1.148). Catalysed by thymidylate synthase (FAD): thyX (ElP_27780).
(5) dTMP <=> dTDP. ATP + dTMP <=> ADP + dTDP (R02094, EC 2.7.4.9). Catalysed by dTMP kinase: tmk (ElP_22330).
(6) dTDP <=> dTTP. Reaction R02093. No gene is listed for this step.

Adenine ribonucleotide degradation, AMP => Urate (module M00958, partly present)
(1) AMP <=> IMP. Reaction R00181. No gene is listed for this step.
(2) IMP <=> Inosine. IMP + H2O <=> Inosine + Orthophosphate (R01126, EC 3.1.3.5). Catalysed by 5'-nucleotidase: nagD_1 (ElP_12800), nagD_2 (ElP_48590); 5'/3'-nucleotidase: surE_1 (ElP_39860), surE_2 (ElP_69550).
(3) From the substrate of step 1: AMP <=> Adenosine. AMP + H2O <=> Adenosine + Orthophosphate (R00183, EC 3.1.3.5). Catalysed by 5'-nucleotidase: nagD_1, nagD_2; 5'/3'-nucleotidase: surE_1, surE_2.
(4) Adenosine <=> Inosine. Reaction R01560. No gene is listed for this step.
(5) Inosine <=> Hypoxanthine. Inosine + Orthophosphate <=> Hypoxanthine + alpha-D-Ribose 1-phosphate (R01863, EC 2.4.2.1). Catalysed by purine-nucleoside phosphorylase: punA_1 (ElP_11480), punA_2 (ElP_52000).
(6) Hypoxanthine <=> Xanthine. Hypoxanthine + NAD+ + H2O <=> Xanthine + NADH + H+ (R01768, EC 1.17.1.4). Catalysed by xanthine dehydrogenase YagR molybdenum-binding subunit: xdhA_1 (ElP_25370); xanthine dehydrogenase YagS FAD-binding subunit: hcrB_1 (ElP_25380), hcrB_2 (ElP_64550); xanthine dehydrogenase YagT iron-sulfur-binding subunit: cutS_1 (ElP_25390), cutS_2 (ElP_64530).
(7) Xanthine <=> Urate. Xanthine + NAD+ + H2O <=> Urate + NADH + H+ (R02103, EC 1.17.1.4). Catalysed by xanthine dehydrogenase YagR molybdenum-binding subunit: xdhA_1; xanthine dehydrogenase YagS FAD-binding subunit: hcrB_1, hcrB_2; xanthine dehydrogenase YagT iron-sulfur-binding subunit: cutS_1, cutS_2.

NAD biosynthesis, tryptophan => quinolinate => NAD (module M00912, partly present)
(1) L-Tryptophan <=> L-Formylkynurenine. Reaction R00678. No gene is listed for this step.
(2) L-Formylkynurenine <=> L-Kynurenine. L-Formylkynurenine + H2O <=> Formate + L-Kynurenine (R01959, EC 3.5.1.9). Catalysed by arylformamidase: kynB_1 (ElP_47920).
(3) L-Kynurenine <=> 3-Hydroxy-L-kynurenine. Reaction R01960. No gene is listed for this step.
(4) 3-Hydroxy-L-kynurenine <=> 3-Hydroxyanthranilate. 3-Hydroxy-L-kynurenine + H2O <=> 3-Hydroxyanthranilate + L-Alanine (R02668, EC 3.7.1.3). Catalysed by kynureninase: kynU (ElP_47910).
(5) 3-Hydroxyanthranilate <=> 2-Amino-3-carboxymuconate semialdehyde. Reaction R02665. No gene is listed for this step.
(6) 2-Amino-3-carboxymuconate semialdehyde <=> Quinolinate. Quinolinate + H2O <=> 2-Amino-3-carboxymuconate semialdehyde (R04293). Non-enzymatic.
(7) Quinolinate <=> Nicotinate D-ribonucleotide. Reaction R03348 (nadC), as in step 3 of module M00115.
(8) Nicotinate D-ribonucleotide <=> Deamino-NAD+. Reaction R03005 (nadD), as in step 4 of module M00115.
(9) Deamino-NAD+ <=> NAD+. Reaction R00257 (nadE), as in step 5 of module M00115.

Menaquinone biosynthesis, futalosine pathway (module M00930, partly present)
(1) Chorismate <=> 3-[(1-Carboxyvinyl)oxy]benzoate. Chorismate <=> 3-[(1-Carboxyvinyl)oxy]benzoate + H2O (R10666, EC 4.2.1.151). Catalysed by chorismate dehydratase: mqnA (ElP_21940).
(2) 3-[(1-Carboxyvinyl)oxy]benzoate <=> 6-Amino-6-deoxyfutalosine. S-Adenosyl-L-methionine + 3-[(1-Carboxyvinyl)oxy]benzoate + H2O <=> 6-Amino-6-deoxyfutalosine + L-Methionine + HCO3- (R10667, EC 2.5.1.120). Catalysed by aminodeoxyfutalosine synthase: mqnE_2 (ElP_39680).
(3) 6-Amino-6-deoxyfutalosine <=> Futalosine. 6-Amino-6-deoxyfutalosine + H2O <=> Futalosine + Ammonia (R10695, EC 3.5.4.40). Catalysed by aminodeoxyfutalosine deaminase: atzA (ElP_21980).
(4) Futalosine <=> Dehypoxanthine futalosine. Reaction R08587. No gene is listed for this step.
(5) Dehypoxanthine futalosine <=> Cyclic dehypoxanthine futalosine. Dehypoxanthine futalosine + S-Adenosyl-L-methionine <=> Cyclic dehypoxanthine futalosine + 5'-Deoxyadenosine + L-Methionine (R08588, EC 1.21.98.1). Catalysed by cyclic dehypoxanthinyl futalosine synthase: mqnE_1 (ElP_21950).
(6) Cyclic dehypoxanthine futalosine <=> 1,4-Dihydroxy-6-naphthoate. Cyclic dehypoxanthine futalosine <=> 1,4-Dihydroxy-6-naphthoate + Glycerone (R08589, EC 4.1.99.29). Catalysed by 5,8-dihydroxy-2-naphthoate synthase: mqnD (ElP_65300).

UDP-MurNAc biosynthesis, Fru-6P => UDP-MurNAc (module M00995, partly present)
(1) D-Fructose 6-phosphate <=> D-Glucosamine 6-phosphate. L-Glutamine + D-Fructose 6-phosphate <=> L-Glutamate + D-Glucosamine 6-phosphate (R00768, EC 2.6.1.16). Catalysed by glutamine---fructose-6-phosphate transaminase (isomerizing): glmS (ElP_14030).
(2) D-Glucosamine 6-phosphate <=> alpha-D-Glucosamine 1-phosphate. Reaction R02060. No gene is listed for this step.
(3) alpha-D-Glucosamine 1-phosphate <=> N-Acetyl-alpha-D-glucosamine 1-phosphate. Acetyl-CoA + alpha-D-Glucosamine 1-phosphate <=> CoA + N-Acetyl-alpha-D-glucosamine 1-phosphate (R05332, EC 2.3.1.157). Catalysed by bifunctional UDP-N-acetylglucosamine pyrophosphorylase / glucosamine-1-phosphate N-acetyltransferase: glmU (ElP_10620).
(4) N-Acetyl-alpha-D-glucosamine 1-phosphate <=> UDP-N-acetyl-alpha-D-glucosamine. UTP + N-Acetyl-alpha-D-glucosamine 1-phosphate <=> Diphosphate + UDP-N-acetyl-alpha-D-glucosamine (R00416, EC 2.7.7.23). Catalysed by UDP-N-acetylglucosamine/UDP-N-acetylgalactosamine diphosphorylase: ElP_46410; bifunctional UDP-N-acetylglucosamine pyrophosphorylase / glucosamine-1-phosphate N-acetyltransferase: glmU.
(5) UDP-N-acetyl-alpha-D-glucosamine <=> UDP-N-acetyl-3-(1-carboxyvinyl)-D-glucosamine. Reaction R00660. No gene is listed for this step.
(6) UDP-N-acetyl-3-(1-carboxyvinyl)-D-glucosamine <=> UDP-N-acetylmuramate. UDP-N-acetylmuramate + NAD+ <=> UDP-N-acetyl-3-(1-carboxyvinyl)-D-glucosamine + NADH + H+ (R03191, EC 1.3.1.98). Catalysed by UDP-N-acetylmuramate dehydrogenase: murB (ElP_50080). Alternatively: UDP-N-acetylmuramate + NADP+ <=> UDP-N-acetyl-3-(1-carboxyvinyl)-D-glucosamine + NADPH + H+ (R03192, EC 1.3.1.98). Catalysed by UDP-N-acetylmuramate dehydrogenase: murB.

Guanine ribonucleotide biosynthesis, IMP => GDP,GTP (module M00050, partly present)
(1) IMP <=> Xanthosine 5'-phosphate. IMP + NAD+ + H2O <=> Xanthosine 5'-phosphate + NADH + H+ (R01130, EC 1.1.1.205). Catalysed by IMP dehydrogenase: guaB_2 (ElP_70260).
(2) Xanthosine 5'-phosphate <=> GMP. ATP + Xanthosine 5'-phosphate + Ammonia <=> AMP + Diphosphate + GMP (R01230, EC 6.3.5.2). Catalysed by GMP synthase (glutamine-hydrolysing): guaA (ElP_45580). Alternatively: ATP + Xanthosine 5'-phosphate + L-Glutamine + H2O <=> AMP + Diphosphate + GMP + L-Glutamate (R01231, EC 6.3.5.2). Catalysed by GMP synthase (glutamine-hydrolysing): guaA.
(3) GMP <=> GDP. ATP + GMP <=> ADP + GDP (R00332, EC 2.7.4.8). Catalysed by guanylate kinase: gmk (ElP_03370).
(4) GDP <=> GTP. Reaction R00330. No gene is listed for this step.

Assimilatory sulfate reduction, sulfate => H2S (module M00176, partly present)
(1) Sulfate <=> Adenylyl sulfate. ATP + Sulfate <=> Diphosphate + Adenylyl sulfate (R00529, EC 2.7.7.4). Catalysed by sulfate adenylyltransferase: sat_cysC (ElP_52170).
(2) Adenylyl sulfate <=> 3'-Phosphoadenylyl sulfate. Reaction R00509. No gene is listed for this step.
(3) 3'-Phosphoadenylyl sulfate <=> Sulfite. Thioredoxin + 3'-Phosphoadenylyl sulfate <=> Thioredoxin disulfide + Sulfite + Adenosine 3',5'-bisphosphate (R02021, EC 1.8.4.8). Catalysed by phosphoadenosine phosphosulfate reductase: cysH (ElP_52150).
(4) Sulfite <=> Hydrogen sulfide. Hydrogen sulfide + 3 NADP+ + 3 H2O <=> Sulfite + 3 NADPH + 3 H+ (R00858, EC 1.8.1.2). Catalysed by sulfite reductase (NADPH) flavoprotein alpha-component: cysJ (ElP_36350). Alternatively: Hydrogen sulfide + 6 Oxidized ferredoxin + 3 H2O <=> Sulfite + 6 Reduced ferredoxin + 6 H+ (R00859, EC 1.8.7.1). Catalysed by sulfite reductase (ferredoxin): sir_1 (ElP_24350).

Galactonate degradation, De Ley-Doudoroff pathway, galactonate => glycerate-3P (module M00552, partly present)
(1) D-Galactonate <=> 2-Dehydro-3-deoxy-D-galactonate. D-Galactonate <=> 2-Dehydro-3-deoxy-D-galactonate + H2O (R03033, EC 4.2.1.6). Catalysed by galactonate dehydratase: rhmD_2 (ElP_25480), dgoD_1 (ElP_46530), dgoD_2 (ElP_67150).
(2) 2-Dehydro-3-deoxy-D-galactonate <=> 2-Dehydro-3-deoxy-6-phospho-D-galactonate. ATP + 2-Dehydro-3-deoxy-D-galactonate <=> ADP + 2-Dehydro-3-deoxy-6-phospho-D-galactonate (R03387, EC 2.7.1.58). Catalysed by 2-dehydro-3-deoxygalactonokinase: ElP_67160.
(3) 2-Dehydro-3-deoxy-6-phospho-D-galactonate <=> D-Glyceraldehyde 3-phosphate. Reaction R01064. No gene is listed for this step.
(4) D-Glyceraldehyde 3-phosphate <=> 3-Phospho-D-glyceroyl phosphate. Reaction R01061 (gapA), as in step 2 of module M00002.
(5) 3-Phospho-D-glyceroyl phosphate <=> 3-Phospho-D-glycerate. Reaction R01512 (pgk), as in step 3 of module M00002.

Glycine cleavage system (module M00621, partly present)
(1) Glycine + Lipoylprotein <=> [Protein]-S8-aminomethyldihydrolipoyllysine + CO2 (R03425, EC 1.4.4.2). Catalysed by glycine cleavage system P protein (glycine dehydrogenase) subunit 1: gcvPA (ElP_30900).
(2) [Protein]-S8-aminomethyldihydrolipoyllysine + Tetrahydrofolate <=> Dihydrolipoylprotein + 5,10-Methylenetetrahydrofolate + Ammonia (R04125, EC 2.1.2.10). Catalysed by glycine cleavage system T protein (aminomethyltransferase): gcvT_2 (ElP_30860).
(3) Dihydrolipoylprotein <=> Lipoylprotein. Dihydrolipoylprotein + NAD+ <=> Lipoylprotein + NADH + H+ (R03815, EC 1.8.1.4). Catalysed by dihydrolipoyl dehydrogenase: lpd3, lpd.
(4) From the substrate of step 2: Glycine + Tetrahydrofolate <=> Ammonia + 5,10-Methylenetetrahydrofolate. Glycine + Tetrahydrofolate + NAD+ <=> 5,10-Methylenetetrahydrofolate + Ammonia + CO2 + NADH + H+ (R01221, EC 1.4.1.27). Catalysed by glycine cleavage system P protein (glycine dehydrogenase) subunit 1: gcvPA; dihydrolipoyl dehydrogenase: lpd3, lpd; glycine cleavage system T protein (aminomethyltransferase): gcvT_2; glycine cleavage system H protein: gcvH (ElP_30870).

Fatty acid biosynthesis, initiation (module M00082, partly present)
(1) Acetyl-CoA <=> Malonyl-CoA. ATP + Acetyl-CoA + HCO3- <=> ADP + Orthophosphate + Malonyl-CoA (R00742, EC 6.4.1.2). Catalysed by acetyl-CoA carboxylase, biotin carboxylase subunit: accC (ElP_63190); acetyl-CoA carboxylase carboxyl transferase subunit beta: accD (ElP_58440); acetyl-CoA carboxylase biotin carboxyl carrier protein: accB (ElP_63200).
(2) Malonyl-CoA <=> Malonyl-[acyl-carrier protein]. Malonyl-CoA + Acyl-carrier protein <=> CoA + Malonyl-[acyl-carrier protein] (R01626, EC 2.3.1.39). Catalysed by [acyl-carrier-protein] S-malonyltransferase: fabD (ElP_07750).
(3) From the substrate of step 1: Acetyl-CoA <=> Acetyl-[acyl-carrier protein]. Reaction R01624. No gene is listed for this step.
(4) Acetyl-[acyl-carrier protein] + Malonyl-[acyl-carrier protein] <=> Acetoacetyl-[acp]. Reaction R04355 (fabF_1, fabF_2, fabF_3, fabF_4, fabF_5, fabF_6, fabF_7, fabF_8), as in step 1 of module M00083.
* Alternative to steps 3-4: Acetyl-CoA + Malonyl-[acyl-carrier protein] <=> Acetoacetyl-[acp]. Acetyl-CoA + Malonyl-[acyl-carrier protein] <=> Acetoacetyl-[acp] + CoA + CO2 (R10707, EC 2.3.1.180). Catalysed by 3-oxoacyl-[acyl-carrier-protein] synthase III: fabH (ElP_14620).

Methanofuran biosynthesis (module M00935, partly present)
(1) D-Glyceraldehyde 3-phosphate <=> (5-Formylfuran-3-yl)methyl phosphate. (5-Formylfuran-3-yl)methyl phosphate + Orthophosphate + 2 H2O <=> 2 D-Glyceraldehyde 3-phosphate (R10935, EC 4.2.3.153). Catalysed by (5-formylfuran-3-yl)methyl phosphate synthase: ElP_58910.
(2) (5-Formylfuran-3-yl)methyl phosphate <=> [5-(Aminomethyl)furan-3-yl]methyl phosphate. Reaction R11038. No gene is listed for this step.
(3) [5-(Aminomethyl)furan-3-yl]methyl phosphate <=> [5-(Aminomethyl)furan-3-yl]methyl diphosphate. [5-(Aminomethyl)furan-3-yl]methyl phosphate + ATP <=> [5-(Aminomethyl)furan-3-yl]methyl diphosphate + ADP (R11039, EC 2.7.4.31). Catalysed by 5-(aminomethyl)-3-furanmethanol phosphate kinase: ElP_15640.
(4) New starting compound: L-Tyrosine <=> Tyramine. Reaction R00736. No gene is listed for this step.
(5) Tyramine <=> gamma-Glutamyltyramine. ATP + Tyramine + L-Glutamate <=> ADP + Orthophosphate + gamma-Glutamyltyramine (R10902, EC 6.3.4.24). Catalysed by tyramine---L-glutamate ligase: ElP_15660.
(6) [5-(Aminomethyl)furan-3-yl]methyl diphosphate + gamma-Glutamyltyramine <=> (4-{4-[2-(gamma-L-Glutamylamino)ethyl]phenoxymethyl}furan-2-yl)methanamine. [5-(Aminomethyl)furan-3-yl]methyl diphosphate + gamma-Glutamyltyramine <=> (4-{4-[2-(gamma-L-Glutamylamino)ethyl]phenoxymethyl}furan-2-yl)methanamine + Diphosphate (R11040, EC 2.5.1.131). Catalysed by (4-(4-[2-(gamma-L-glutamylamino)ethyl]phenoxymethyl)furan-2-yl)methanamine synthase: ElP_15650.

C10-C20 isoprenoid biosynthesis, bacteria (module M00364, partly present)
(1) Dimethylallyl diphosphate + Isopentenyl diphosphate <=> Geranyl diphosphate. Dimethylallyl diphosphate + Isopentenyl diphosphate <=> Diphosphate + Geranyl diphosphate (R01658, EC 2.5.1.1). Catalysed by geranylgeranyl diphosphate synthase, type I: hepT (ElP_59640); geranylgeranyl diphosphate synthase, type II: ElP_66630.
(2) Geranyl diphosphate + Isopentenyl diphosphate <=> trans,trans-Farnesyl diphosphate. Geranyl diphosphate + Isopentenyl diphosphate <=> Diphosphate + trans,trans-Farnesyl diphosphate (R02003, EC 2.5.1.10). Catalysed by geranylgeranyl diphosphate synthase, type I: hepT; geranylgeranyl diphosphate synthase, type II: ElP_66630.
(3) trans,trans-Farnesyl diphosphate + Isopentenyl diphosphate <=> Geranylgeranyl diphosphate. trans,trans-Farnesyl diphosphate + Isopentenyl diphosphate <=> Diphosphate + Geranylgeranyl diphosphate (R02061, EC 2.5.1.29). Catalysed by geranylgeranyl diphosphate synthase, type I: hepT; geranylgeranyl diphosphate synthase, type II: ElP_66630.

Adenine ribonucleotide biosynthesis, IMP => ADP,ATP (module M00049, partly present)
(1) IMP <=> N6-(1,2-Dicarboxyethyl)-AMP. GTP + IMP + L-Aspartate <=> GDP + Orthophosphate + N6-(1,2-Dicarboxyethyl)-AMP (R01135, EC 6.3.4.4). Catalysed by adenylosuccinate synthase: purA (ElP_44770).
(2) N6-(1,2-Dicarboxyethyl)-AMP <=> AMP. N6-(1,2-Dicarboxyethyl)-AMP <=> Fumarate + AMP (R01083, EC 4.3.2.2). Catalysed by adenylosuccinate lyase: purB.
(3) AMP <=> ADP. ATP + AMP <=> 2 ADP (R00127, EC 2.7.4.3). Catalysed by adenylate kinase: adk_1 (ElP_03720), adk_2 (ElP_39110).
(4) ADP <=> ATP. Reaction R00331. No gene is listed for this step.

Pyrimidine ribonucleotide biosynthesis, UMP => UDP/UTP,CDP/CTP (module M00052, partly present)
(1) UMP <=> UDP. ATP + UMP <=> ADP + UDP (R00158, EC 2.7.4.22). Catalysed by uridylate kinase: pyrH (ElP_45640).
(2) UDP <=> UTP. Reaction R00156. No gene is listed for this step.
(3) UTP <=> CTP. ATP + UTP + Ammonia <=> ADP + Orthophosphate + CTP (R00571, EC 6.3.4.2). Catalysed by CTP synthase: pyrG (ElP_02560). Alternatively: ATP + UTP + L-Glutamine + H2O <=> ADP + Orthophosphate + CTP + L-Glutamate (R00573, EC 6.3.4.2). Catalysed by CTP synthase: pyrG.
(4) CTP <=> CDP. Reaction R00570. No gene is listed for this step.

Glucuronate degradation, glucuronate => pyruvate + glyceraldehyde-3P (module M00061, partly present)
(1) D-Glucuronate <=> D-Fructuronate (R01482, EC 5.3.1.12). Catalysed by glucuronate isomerase: uxaC (ElP_63630).
(2) D-Fructuronate <=> D-Mannonate. Reaction R02454. No gene is listed for this step.
(3) D-Mannonate <=> 2-Dehydro-3-deoxy-D-gluconate. D-Mannonate <=> 2-Dehydro-3-deoxy-D-gluconate + H2O (R05606, EC 4.2.1.8). Catalysed by mannonate dehydratase: rspA (ElP_67190).
(4) 2-Dehydro-3-deoxy-D-gluconate <=> 2-Dehydro-3-deoxy-6-phospho-D-gluconate. Reaction R01541. No gene is listed for this step.
(5) 2-Dehydro-3-deoxy-6-phospho-D-gluconate <=> Pyruvate + D-Glyceraldehyde 3-phosphate. 2-Dehydro-3-deoxy-6-phospho-D-gluconate <=> D-Glyceraldehyde 3-phosphate + Pyruvate (R05605, EC 4.1.2.14). Catalysed by 2-dehydro-3-deoxyphosphogluconate aldolase / (4S)-4-hydroxy-2-oxoglutarate aldolase: kdgA (ElP_27450).

Isoleucine biosynthesis, pyruvate => 2-oxobutanoate (module M00535, partly present)
(1) Pyruvate <=> (R)-2-Methylmalate. Reaction R07399. No gene is listed for this step.
(2) (R)-2-Methylmalate <=> 2-Methylmaleate. (R)-2-Methylmalate <=> 2-Methylmaleate + H2O (R03896, EC 4.2.1.35). Catalysed by 3-isopropylmalate/(R)-2-methylmalate dehydratase large subunit: leuC; 3-isopropylmalate/(R)-2-methylmalate dehydratase small subunit: leuD1.
(3) 2-Methylmaleate <=> D-erythro-3-Methylmalate. 2-Methylmaleate + H2O <=> D-erythro-3-Methylmalate (R03898, EC 4.2.1.35). Catalysed by 3-isopropylmalate/(R)-2-methylmalate dehydratase large subunit: leuC; 3-isopropylmalate/(R)-2-methylmalate dehydratase small subunit: leuD1.
(4) D-erythro-3-Methylmalate <=> 2-Oxobutanoate. 2-Oxobutanoate + CO2 + NADH + H+ <=> D-erythro-3-Methylmalate + NAD+ (R00994, EC 1.1.1.85). Catalysed by 3-isopropylmalate dehydrogenase: dmlA.

Galactose degradation, Leloir pathway, galactose => alpha-D-glucose-1P (module M00632, partly present)
(1) D-Galactose <=> alpha-D-Galactose (R10619, EC 5.1.3.3). Catalysed by aldose 1-epimerase: galM (ElP_60970).
(2) alpha-D-Galactose <=> alpha-D-Galactose 1-phosphate. ATP + alpha-D-Galactose <=> ADP + alpha-D-Galactose 1-phosphate (R01092, EC 2.7.1.6). Catalysed by galactokinase: galK (ElP_00780).
(3) alpha-D-Galactose 1-phosphate + UDP-glucose <=> UDP-alpha-D-galactose + D-Glucose 1-phosphate. Reaction R00955. No gene is listed for this step.
(4) UDP-alpha-D-galactose <=> UDP-glucose. UDP-glucose <=> UDP-alpha-D-galactose (R00291, EC 5.1.3.2). Catalysed by UDP-glucose 4-epimerase: galE_1 (ElP_75830), galE_2 (ElP_76070).

Assimilatory nitrate reduction, nitrate => ammonia (module M00531, partly present)
(1) Nitrate <=> Nitrite. Reaction R00791 or R00794 or R00796 or R00798. No gene is listed for this step.
(2) Nitrite <=> Ammonia. Ammonia + 2 H2O + 6 Oxidized ferredoxin <=> Nitrite + 6 Reduced ferredoxin + 6 H+ (R00790, EC 1.7.7.1). Catalysed by ferredoxin-nitrite reductase: sir_2 (ElP_36360). Alternatively: Ammonia + 3 NAD+ + 2 H2O <=> Nitrite + 3 NADH + 3 H+ (R00787, EC 1.7.1.4). Catalysed by nitrite reductase [NAD(P)H] small subunit: nasE_2 (ElP_17390). Alternatively: Ammonia + 3 NADP+ + 2 H2O <=> Nitrite + 3 NADPH + 3 H+ (R00789, EC 1.7.1.4). Catalysed by nitrite reductase [NAD(P)H] small subunit: nasE_2.

Betaine degradation, bacteria, betaine => pyruvate (module M00975, partly present)
(1) Betaine <=> N,N-Dimethylglycine. Reaction R13016. No gene is listed for this step.
(2) N,N-Dimethylglycine <=> Sarcosine. Reaction R01564 or R01565 or R13028. No gene is listed for this step.
(3) Sarcosine <=> Glycine. Sarcosine + H2O + Oxygen <=> Glycine + Formaldehyde + Hydrogen peroxide (R00610, EC 1.5.3.1). Catalysed by sarcosine oxidase: soxA_2 (ElP_25570).
(4) Glycine <=> L-Serine. Reaction R00945 (glyA), as in step 1 of module M00140.
(5) L-Serine <=> Pyruvate. L-Serine <=> Pyruvate + Ammonia (R00220, EC 4.3.1.17). Catalysed by L-serine dehydratase: sdaB (ElP_05090).

Guanine ribonucleotide degradation, GMP => Urate (module M00959, partly present)
(1) GMP <=> Guanosine. GMP + H2O <=> Guanosine + Orthophosphate (R01227, EC 3.1.3.5). Catalysed by 5'-nucleotidase: nagD_1, nagD_2; 5'/3'-nucleotidase: surE_1, surE_2.
(2) Guanosine <=> Guanine. Guanosine + Orthophosphate <=> Guanine + alpha-D-Ribose 1-phosphate (R02147, EC 2.4.2.1). Catalysed by purine-nucleoside phosphorylase: punA_1, punA_2.
(3) Guanine <=> Xanthine. Reaction R01676. No gene is listed for this step.
(4) Xanthine <=> Urate. Reaction R02103 (xdhA_1, hcrB_1, hcrB_2, cutS_1, cutS_2), as in step 7 of module M00958.

Thiamine salvage pathway, HMP/HET => TMP (module M00899, partly present)
(1) 5-(2-Hydroxyethyl)-4-methylthiazole <=> 4-Methyl-5-(2-phosphooxyethyl)thiazole. Reaction R04448. No gene is listed for this step.
(2) New starting compound: 4-Amino-5-hydroxymethyl-2-methylpyrimidine <=> 4-Amino-2-methyl-5-(phosphooxymethyl)pyrimidine. ATP + 4-Amino-5-hydroxymethyl-2-methylpyrimidine <=> ADP + 4-Amino-2-methyl-5-(phosphooxymethyl)pyrimidine (R03471, EC 2.7.1.49). Catalysed by hydroxymethylpyrimidine/phosphomethylpyrimidine kinase: thiD.
(3) 4-Amino-2-methyl-5-(phosphooxymethyl)pyrimidine <=> 4-Amino-5-hydroxymethyl-2-methylpyrimidine diphosphate. Reaction R04509 (thiD), as in step 7 of module M00895.
(4) 4-Amino-5-hydroxymethyl-2-methylpyrimidine diphosphate + 4-Methyl-5-(2-phosphooxyethyl)thiazole <=> Thiamin monophosphate. 4-Amino-5-hydroxymethyl-2-methylpyrimidine diphosphate + 4-Methyl-5-(2-phosphooxyethyl)thiazole <=> Diphosphate + Thiamin monophosphate (R03223, EC 2.5.1.3). Catalysed by thiamine-phosphate pyrophosphorylase: thiE.

GDP-DDmanHep biosynthesis, sedoheptulose-7P => GDP-DDmanHep (module M01028, partly present)
(1) Sedoheptulose 7-phosphate <=> D-glycero-alpha-D-manno-Heptose 7-phosphate (R09769, EC 5.3.1.28). Catalysed by D-sedoheptulose 7-phosphate isomerase: gmhA1_1, gmhA1_2.
(2) D-glycero-alpha-D-manno-Heptose 7-phosphate <=> D-glycero-alpha-D-manno-Heptose 1,7-bisphosphate. D-glycero-alpha-D-manno-Heptose 7-phosphate + ATP <=> D-glycero-alpha-D-manno-Heptose 1,7-bisphosphate + ADP (R09770, EC 2.7.1.168). Catalysed by D-glycero-alpha-D-manno-heptose-7-phosphate kinase: hddA (ElP_75810).
(3) D-glycero-alpha-D-manno-Heptose 1,7-bisphosphate <=> D-glycero-alpha-D-manno-Heptose 1-phosphate. D-glycero-alpha-D-manno-Heptose 1,7-bisphosphate + H2O <=> D-glycero-alpha-D-manno-Heptose 1-phosphate + Orthophosphate (R09771, EC 3.1.3.83). Catalysed by D-glycero-D-manno-heptose 1,7-bisphosphate phosphatase: gmhB.
(4) D-glycero-alpha-D-manno-Heptose 1-phosphate <=> GDP-D-glycero-alpha-D-manno-heptose. Reaction R09772. No gene is listed for this step.

Sulfoquinovosyldiacylglycerol (SQDG) biosynthesis, glucose-1P => SQDG (module M01048, partly present)
(1) D-Glucose 1-phosphate <=> UDP-glucose. UTP + D-Glucose 1-phosphate <=> Diphosphate + UDP-glucose (R00289, EC 2.7.7.9). Catalysed by UTP--glucose-1-phosphate uridylyltransferase: gtaB (ElP_51670).
(2) UDP-glucose <=> UDP-6-sulfoquinovose. UDP-glucose + Sulfite <=> UDP-6-sulfoquinovose + H2O (R05775, EC 3.13.1.1). Catalysed by UDP-sulfoquinovose synthase: galE_2 (ElP_61020).
(3) UDP-6-sulfoquinovose + 1,2-Diacyl-sn-glycerol <=> Sulfoquinovosyldiacylglycerol. UDP-6-sulfoquinovose + 1,2-Diacyl-sn-glycerol <=> Sulfoquinovosyldiacylglycerol + UDP (R06867). Catalysed by sulfoquinovosyltransferase: mgtA_2 (ElP_60990).

Methionine degradation (module M00035, partly present)
(1) L-Methionine <=> S-Adenosyl-L-methionine. Orthophosphate + Diphosphate + S-Adenosyl-L-methionine <=> ATP + L-Methionine + H2O (R00177, EC 2.5.1.6). Catalysed by S-adenosylmethionine synthetase: metK (ElP_00750).
(2) S-Adenosyl-L-methionine <=> S-Adenosyl-L-homocysteine. Reaction R04858. No gene is listed for this step.
(3) S-Adenosyl-L-homocysteine <=> L-Homocysteine. S-Adenosyl-L-homocysteine + H2O <=> Adenosine + L-Homocysteine (R00192, EC 3.13.2.1). Catalysed by adenosylhomocysteinase: ElP_10840.
(4) L-Serine + L-Homocysteine <=> L-Cystathionine. Reaction R01290. No gene is listed for this step.

Propanoyl-CoA metabolism, propanoyl-CoA => succinyl-CoA (module M00741, partly present)
(1) Propanoyl-CoA <=> (S)-Methylmalonyl-CoA. Reaction R01859. No gene is listed for this step.
(2) (S)-Methylmalonyl-CoA <=> (R)-Methylmalonyl-CoA. (R)-Methylmalonyl-CoA <=> (S)-Methylmalonyl-CoA (R02765, EC 5.1.99.1). Catalysed by methylmalonyl-CoA/ethylmalonyl-CoA epimerase: ElP_40070.
(3) (R)-Methylmalonyl-CoA <=> Succinyl-CoA (R00833, EC 5.4.99.2). Catalysed by methylmalonyl-CoA mutase: scpA (ElP_40000), mutB (ElP_40010).

Further reactions
* 3-Hydroxypropionyl-CoA <=> Propenoyl-CoA. 3-Hydroxypropionyl-CoA <=> Propenoyl-CoA + H2O (R03045, EC 4.2.1.17). Catalysed by 3-hydroxyacyl-CoA dehydrogenase / enoyl-CoA hydratase / 3-hydroxybutyryl-CoA epimerase / enoyl-CoA isomerase: fadB.
* 3-Oxo-OPC8-CoA <=> OPC6-CoA. OPC6-CoA + Acetyl-CoA <=> CoA + 3-Oxo-OPC8-CoA (R07891, EC 2.3.1.16). Catalysed by acetyl-CoA acyltransferase: fadA.
* 3-Oxo-OPC6-CoA <=> OPC4-CoA. OPC4-CoA + Acetyl-CoA <=> CoA + 3-Oxo-OPC6-CoA (R07895, EC 2.3.1.16). Catalysed by acetyl-CoA acyltransferase: fadA.
* 3-Oxo-OPC4-CoA <=> (+)-7-Isojasmonic acid CoA. (+)-7-Isojasmonic acid CoA + Acetyl-CoA <=> CoA + 3-Oxo-OPC4-CoA (R07899, EC 2.3.1.16). Catalysed by acetyl-CoA acyltransferase: fadA.
* (2S)-Ethylmalonyl-CoA <=> (2R)-Ethylmalonyl-CoA (R09979, EC 5.1.99.1). Catalysed by methylmalonyl-CoA/ethylmalonyl-CoA epimerase: ElP_40070.
* 2-Oxoglutarate <=> L-Glutamate. L-Glutamate + NADP+ + H2O <=> 2-Oxoglutarate + Ammonia + NADPH + H+ (R00248, EC 1.4.1.13, 1.4.1.3). Catalysed by glutamate dehydrogenase (NAD(P)+): gdhA (ElP_65760); glutamate synthase (NADPH) small chain: gltB_2 (ElP_23680), gltD (ElP_31340).
* 5'-Methylthioadenosine <=> 5-Methylthio-D-ribose. 5'-Methylthioadenosine + H2O <=> Adenine + 5-Methylthio-D-ribose (R01401, EC 3.2.2.9). Catalysed by adenosylhomocysteine nucleosidase: mtnN (ElP_21680).
* S-Methyl-5-thio-D-ribose 1-phosphate <=> S-Methyl-5-thio-D-ribulose 1-phosphate (R04420, EC 5.3.1.23). Catalysed by methylthioribose-1-phosphate isomerase: mtnA (ElP_52200).
* Cobalt-dihydro-precorrin 6 <=> Cobalt-precorrin 7. Cobalt-dihydro-precorrin 6 + S-Adenosyl-L-methionine <=> Cobalt-precorrin 7 + S-Adenosyl-L-homocysteine + CO2 (R07774, EC 2.1.1.196). Catalysed by precorrin-6B C5,15-methyltransferase / cobalt-precorrin-6B C5,C15-methyltransferase: cobL (ElP_06420).
* Cobalt-precorrin 7 <=> Cobalt-precorrin 8. Cobalt-precorrin 7 + S-Adenosyl-L-methionine <=> Cobalt-precorrin 8 + S-Adenosyl-L-homocysteine (R07775, EC 2.1.1.289). Catalysed by precorrin-6B C5,15-methyltransferase / cobalt-precorrin-6B C5,C15-methyltransferase: cobL.
* Cobyrinate <=> Cob(II)yrinate a,c diamide. Cobyrinate + 2 L-Glutamine + 2 ATP + 2 H2O <=> Cob(II)yrinate a,c diamide + 2 L-Glutamate + 2 ADP + 2 Orthophosphate (R05815, EC 6.3.5.11). Catalysed by cobyrinic acid a,c-diamide synthase: cobB_1 (ElP_61080).
* trans-Anhydromevalonate 5-phosphate <=> Isopentenyl phosphate. trans-Anhydromevalonate 5-phosphate <=> Isopentenyl phosphate + CO2 (R12895, EC 4.1.1.126). Catalysed by flavin prenyltransferase: ElP_39650.
* 5-Oxopentanoate <=> Glutarate. 5-Oxopentanoate + NAD+ + H2O <=> Glutarate + NADH + H+ (R02401, EC 1.2.1.20). Catalysed by succinate-semialdehyde dehydrogenase / glutarate-semialdehyde dehydrogenase: gabD_2.
* (1R,6R)-6-Hydroxy-2-succinylcyclohexa-2,4-diene-1-carboxylate <=> 2-Succinylbenzoate. 2-Succinylbenzoate + H2O <=> (1R,6R)-6-Hydroxy-2-succinylcyclohexa-2,4-diene-1-carboxylate (R04031, EC 4.2.1.113). Catalysed by o-succinylbenzoate synthase: menC (ElP_66570).
* L-2-Aminoadipate 6-semialdehyde <=> L-2-Aminoadipate (R13037). Catalysed by L-aminoadipate-semialdehyde dehydrogenase: gabD_1 (ElP_30100).
* L-2-Aminoadipate <=> 2-Oxoadipate. L-2-Aminoadipate + 2-Oxoglutarate <=> 2-Oxoadipate + L-Glutamate (R01939, EC 2.6.1.39). Catalysed by 2-aminoadipate transaminase: lysN (ElP_33120).
* Precorrin 6Y <=> Precorrin 8X. 2 S-Adenosyl-L-methionine + Precorrin 6Y <=> 2 S-Adenosyl-L-homocysteine + Precorrin 8X + CO2 (R05149, EC 2.1.1.132). Catalysed by precorrin-6B C5,15-methyltransferase / cobalt-precorrin-6B C5,C15-methyltransferase: cobL.
* Hydrogenobyrinate <=> Hydrogenobyrinate a,c diamide. Hydrogenobyrinate + 2 L-Glutamine + 2 ATP + 2 H2O <=> Hydrogenobyrinate a,c diamide + 2 Orthophosphate + 2 L-Glutamate + 2 ADP (R05224, EC 6.3.5.9). Catalysed by cobyrinic acid a,c-diamide synthase: cobB_1.
* L-Serine <=> Hydroxypyruvate. L-Serine + Glyoxylate <=> Hydroxypyruvate + Glycine (R00588, EC 2.6.1.45). Catalysed by alanine-glyoxylate transaminase / serine-glyoxylate transaminase / serine-pyruvate transaminase: pucG (ElP_17280).
* Hydroxypyruvate <=> D-Glycerate. D-Glycerate + NAD+ <=> Hydroxypyruvate + NADH + H+ (R01388, EC 1.1.1.26). Catalysed by glyoxylate reductase: ghrB_1 (ElP_09880).
* D-Glycerate <=> 2-Phospho-D-glycerate. D-Glycerate + ATP <=> 2-Phospho-D-glycerate + ADP (R08572, EC 2.7.1.165). Catalysed by glycerate 2-kinase: garK (ElP_46020).
* Glycolate + Oxygen <=> Glyoxylate + Hydrogen peroxide (R00475, EC 1.1.3.15). Catalysed by glycolate dehydrogenase FAD-linked subunit: ElP_52060; glycolate dehydrogenase FAD-binding subunit: ElP_52030; glycolate dehydrogenase iron-sulfur subunit: lutA (ElP_52020).
